Purine metabolism in Rhodococcus aetherivorans
Subsystem of KBase model GCF_000982715.1, a genome-scale metabolic model of Rhodococcus aetherivorans. It holds 59 reactions and 52 genes.
The model file names no subsystems; reactions are grouped by the subsystem or pathway that their identifiers have in BiGG, VMH, KEGG or MetaCyc, so a group may be only a fragment of its pathway.

reaction | equation | compartment | EC | gene rule | PMID
ATP:AMP phosphotransferase | ATP + AMP + H+ <-> 2 ADP | cytosol | 2.7.4.3 | AAT18_RS18085 | -
1-(5-Phospho-D-ribosyl)-5-amino-4-imidazolecarboxylate carboxy-lyase | H+ + 5'-Phosphoribosyl-4-carboxy-5-aminoimidazole -> CO2 + AIR | cytosol | 4.1.1.21 | (AAT18_RS17250 and AAT18_RS17255) or AAT18_RS17255 or AAT18_RS17250 | -
2-(Formamido)-N1-(5-phosphoribosyl)acetamidine cyclo-ligase (ADP-forming) | ATP + 5'-Phosphoribosylformylglycinamidine <-> ADP + Phosphate + H+ + AIR | cytosol | 6.3.3.1 | AAT18_RS05175 | -
2'-Deoxyguanosine 5'-monophosphate phosphohydrolase | H2O + dGMP -> Phosphate + Deoxyguanosine | cytosol | 3.1.3.5 | AAT18_RS01685 | -
dGTP triphosphohydrolase | H2O + dGTP <-> Deoxyguanosine + Triphosphate | cytosol | 3.1.5.1 | AAT18_RS15920 | -
Deoxyguanosine:orthophosphate ribosyltransferase | Phosphate + Deoxyguanosine <-> Guanine + deoxyribose-1-phosphate | cytosol | 2.4.2.1, 2.4.2.4 | AAT18_RS17500 | -
guanosine:phosphate alpha-D-ribosyltransferase | Phosphate + Guanosine <-> Guanine + Ribose 1-phosphate | cytosol | 2.4.2.1, 2.4.2.15 | AAT18_RS17500 | -
GMP:diphosphate 5-phospho-alpha-D-ribosyltransferase | PRPP + Guanine -> PPi + H+ + GMP | cytosol | 2.4.2.22, 2.4.2.7, 2.4.2.8 | AAT18_RS03410 | -
Guanosine 5'-monophosphate phosphohydrolase | H2O + GMP -> Phosphate + Guanosine | cytosol | 3.1.3.5 | AAT18_RS01685 | -
Guanosine ribohydrolase | H2O + Guanosine <-> D-Ribose + Guanine | cytosol | 3.2.2.1, 3.2.2.8 | AAT18_RS04845 | -
Adenosine ribohydrolase | H2O + Adenosine <-> D-Ribose + Adenine | cytosol | 3.2.2.1, 3.2.2.7, 3.2.2.8 | AAT18_RS04845 | -
Xanthosine ribohydrolase | H2O + Xanthosine <-> D-Ribose + XAN | cytosol | 3.2.2.1, 3.2.2.8 | AAT18_RS04845 | -
Inosine ribohydrolase | H2O + Inosine <-> D-Ribose + HYXN | cytosol | 3.2.2.1, 3.2.2.2, 3.2.2.8 | AAT18_RS04845 | -
IMP:diphosphate phospho-D-ribosyltransferase | PRPP + HYXN -> PPi + H+ + IMP | cytosol | 2.4.2.8 | AAT18_RS03410 | -
IMP:L-aspartate ligase (GDP-forming) | GTP + L-Aspartate + IMP -> Phosphate + GDP + 2 H+ + Adenylosuccinate | cytosol | 6.3.4.4 | AAT18_RS20305 | -
N6-(1,2-dicarboxyethyl)AMP AMP-lyase (fumarate-forming) | Adenylosuccinate <-> AMP + Fumarate | cytosol | 4.3.2.2 | AAT18_RS04590 | -
1-(5'-Phosphoribosyl)-5-amino-4-(N-succinocarboxamide)-imidazole AMP-lyase | SAICAR <-> H+ + Fumarate + AICAR | cytosol | 4.3.2.2 | AAT18_RS04590 | -
10-Formyltetrahydrofolate:5'-phosphoribosyl-5-amino-4-imidazolecarboxamide formyltransferase | 10-Formyltetrahydrofolate + AICAR <-> Tetrahydrofolate + FAICAR | cytosol | 2.1.2.3 | AAT18_RS06785 | -
10-Formyltetrahydrofolate:5'-phosphoribosylglycinamide formyltransferase | 10-Formyltetrahydrofolate + GAR <-> H+ + Tetrahydrofolate + N-Formyl-GAR | cytosol | 2.1.2.2 | AAT18_RS06780 | -
5'-Phosphoribosylformylglycinamide:L-glutamine amido-ligase (ADP-forming) | H2O + ATP + L-Glutamine + N-Formyl-GAR -> ADP + Phosphate + L-Glutamate + H+ + 5'-Phosphoribosylformylglycinamidine | cytosol | 6.3.5.3 | AAT18_RS05095 and AAT18_RS05150 and AAT18_RS05090 | -
IMP 1,2-hydrolase (decyclizing) | H2O + IMP <-> FAICAR | cytosol | 2.1.2.3, 3.5.4.10 | AAT18_RS06785 | -
Inosine 5'-monophosphate phosphohydrolase | H2O + IMP -> Phosphate + Inosine | cytosol | 3.1.3.5, 3.1.3.99 | AAT18_RS01685 | -
inosine:phosphate alpha-D-ribosyltransferase | Phosphate + Inosine <-> HYXN + Ribose 1-phosphate | cytosol | 2.4.2.1, 2.4.2.15 | AAT18_RS17500 | -
hypoxanthine:NAD+ oxidoreductase | H2O + NAD + HYXN <-> NADH + H+ + XAN | cytosol | 1.17.1.4 | AAT18_RS16565 or AAT18_RS25450 or AAT18_RS25455 or AAT18_RS25450 | -
xanthine:NAD+ oxidoreductase | H2O + NAD + XAN -> NADH + H+ + Urate | cytosol | 1.1.1.204, 1.17.1.4 | AAT18_RS16565 or (AAT18_RS25455 and AAT18_RS25450) | -
Urate:oxygen oxidoreductase | H2O + O2 + Urate <-> H2O2 + 5-Hydroxyisourate | cytosol | 1.7.3.3 | AAT18_RS03375 | -
XMP:pyrophosphate phosphoribosyltransferase | PRPP + XAN -> PPi + H+ + XMP | cytosol | 2.4.2.22, 2.4.2.8 | AAT18_RS03410 | -
Xanthosine-5'-phosphate:L-glutamine amido-ligase (AMP-forming) | H2O + ATP + L-Glutamine + XMP -> PPi + AMP + L-Glutamate + 3 H+ + GMP | cytosol | 6.3.5.2 | AAT18_RS17845 | -
ATP:GMP phosphotransferase | ATP + H+ + GMP <-> ADP + GDP | cytosol | 2.7.4.8 | AAT18_RS13035 | -
Xanthosine 5'-phosphate phosphohydrolase | H2O + XMP -> Phosphate + Xanthosine | cytosol | 3.1.3.5 | AAT18_RS01685 | -
Xanthosine:orthophosphate ribosyltransferase | Phosphate + Xanthosine <-> XAN + Ribose 1-phosphate | cytosol | 2.4.2.-, 2.4.2.1 | AAT18_RS17500 | -
Adenosine:phosphate alpha-D-ribosyltransferase | Phosphate + Adenosine <-> Adenine + Ribose 1-phosphate | cytosol | 2.4.2.1 | AAT18_RS17500 | -
AMP:diphosphate phospho-D-ribosyltransferase | PRPP + Adenine -> PPi + AMP + H+ | cytosol | 2.4.2.7, 2.4.2.8 | AAT18_RS12475 | -
Deoxyadenosine:orthophosphate ribosyltransferase | Phosphate + Deoxyadenosine <-> Adenine + deoxyribose-1-phosphate | cytosol | 2.4.2.1 | AAT18_RS17500 | -
Deoxyinosine:orthophosphate ribosyltransferase | Phosphate + Deoxyinosine <-> HYXN + deoxyribose-1-phosphate | cytosol | 2.4.2.1, 2.4.2.4 | AAT18_RS17500 | -
IMP:NAD+ oxidoreductase | H2O + NAD + IMP <-> NADH + H+ + XMP | cytosol | 1.1.1.205 | AAT18_RS17855 and AAT18_RS17860 and AAT18_RS14020 | -
Guanine aminohydrolase | H2O + H+ + Guanine -> NH3 + XAN | cytosol | 3.5.4.3 | AAT18_RS25460 | -
Allantoate amidinohydrolase | H2O + Allantoate <-> Urea + Ureidoglycolate | cytosol | 3.5.3.4 | AAT18_RS25385 | -
rxn04457 | 5-Hydroxy-2-oxo-4-ureido-2,5-dihydro-1H-imidazole-5-carboxylate -> CO2 + (R)-Allantoin | cytosol | - | - | -
5-phosphoribosylamine:diphosphate phospho-alpha-D-ribosyltransferase (glutamate-amidating) | H2O + L-Glutamine + PRPP -> PPi + L-Glutamate + H+ + 5-Phosphoribosylamine | cytosol | 2.4.2.14 | AAT18_RS05170 | -
5-Phospho-D-ribosylamine:glycine ligase (ADP-forming) | ATP + Glycine + 5-Phosphoribosylamine -> ADP + Phosphate + H+ + GAR | cytosol | 6.3.4.13 | AAT18_RS04575 | -
ATP:GDP phosphotransferase | ATP + GDP <-> ADP + GTP | cytosol | 2.7.4.6 | AAT18_RS11085 | -
Adenosine 5'-monophosphate phosphohydrolase | H2O + AMP -> Phosphate + Adenosine | cytosol | 3.1.3.5 | AAT18_RS01685 | -
ATP:adenosine 5'-phosphotransferase | ATP + Adenosine <-> ADP + AMP + H+ | cytosol | 2.7.1.20, 2.7.1.74 | AAT18_RS15535 | -
Adenosine aminohydrolase | H2O + H+ + Adenosine -> NH3 + Inosine | cytosol | 3.5.4.4 | AAT18_RS08625 and AAT18_RS17585 | -
ATP:(d)GMP phosphotransferase | ATP + H+ + dGMP <-> ADP + dGDP | cytosol | 2.7.4.12, 2.7.4.8 | AAT18_RS13035 | -
ATP:dGDP phosphotransferase | ATP + dGDP <-> ADP + dGTP | cytosol | 2.7.4.6 | AAT18_RS11085 | -
1-(5-Phosphoribosyl)-5-amino-4-carboxyimidazole:L-aspartate ligase (ADP-forming) | ATP + L-Aspartate + 5'-Phosphoribosyl-4-carboxy-5-aminoimidazole -> ADP + Phosphate + H+ + SAICAR | cytosol | 6.3.2.6 | AAT18_RS04820 | -
ATP:IDP phosphotransferase | ATP + IDP <-> ADP + ITP | cytosol | 2.7.4.6 | AAT18_RS11085 | -
ADPribose ribophosphohydrolase | H2O + ADPribose -> AMP + 2 H+ + ribose-5-phosphate | cytosol | 3.6.1.-, 3.6.1.13, 3.6.1.21 | AAT18_RS14190 | -
2'-Deoxyadenosine 5'-diphosphate:oxidized-thioredoxin 2'-oxidoreductase | ADP + trdrd -> H2O + dADP + trdox | cytosol | 1.17.4.1 | AAT18_RS16550 and AAT18_RS16540 and AAT18_RS16545 | -
ATP:dAMP phosphotransferase | ATP + H+ + dAMP <-> ADP + dADP | cytosol | 2.7.4.11, 2.7.4.3 | AAT18_RS18085 | -
ATP:dADP phosphotransferase | ATP + dADP <-> ADP + dATP | cytosol | 2.7.4.6 | AAT18_RS11085 | -
ATP:sulfate adenylyltransferase | ATP + Sulfate <-> PPi + APS | cytosol | 2.7.7.4 | (AAT18_RS10045 and AAT18_RS16075) or (AAT18_RS16080 and AAT18_RS10050) | -
ATP:GTP 3'-diphosphotransferase | ATP + GTP <-> AMP + 2 H+ + Guanosine 5'-triphosphate,3'-diphosphate | cytosol | 2.7.6.5 | AAT18_RS12480 or AAT18_RS04805 | -
ATP diphosphate-lyase (cyclizing; 3',5'-cyclic-AMP-forming) | ATP -> PPi + H+ + cAMP | cytosol | 4.6.1.1 | (AAT18_RS12025 and AAT18_RS14440 and AAT18_RS10230 and AAT18_RS04915 and AAT18_RS23325 and AAT18_RS22570 and AAT18_RS00685) or (AAT18_RS14440 and AAT18_RS12025 and AAT18_RS10230 and AAT18_RS22570 and AAT18_RS04915 and AAT18_RS23325 and AAT18_RS00685) | -
2'-Deoxyadenosine 5'-monophosphate phosphohydrolase | H2O + dAMP -> Phosphate + Deoxyadenosine | cytosol | 3.1.3.5 | AAT18_RS01685 | -
Deoxyadenosine aminohydrolase | H2O + H+ + Deoxyadenosine -> NH3 + Deoxyinosine | cytosol | 3.5.4.4 | AAT18_RS08625 and AAT18_RS17585 | -
2'-Deoxyguanosine 5'-diphosphate:oxidized-thioredoxin 2'-oxidoreductase | GDP + trdrd -> H2O + dGDP + trdox | cytosol | 1.17.4.1 | AAT18_RS16550 and AAT18_RS16540 and AAT18_RS16545 | -

Genes: AAT18_RS03410, AAT18_RS17500, AAT18_RS04590, AAT18_RS16565, AAT18_RS25450, AAT18_RS25455, AAT18_RS03375, AAT18_RS18085, AAT18_RS01685, AAT18_RS17250, AAT18_RS17255, AAT18_RS17845, AAT18_RS25385, AAT18_RS04845, AAT18_RS12475, AAT18_RS05170, AAT18_RS11085, AAT18_RS20305, AAT18_RS15920, AAT18_RS13035, AAT18_RS04820, AAT18_RS06785, AAT18_RS14190, AAT18_RS04575, AAT18_RS16550, AAT18_RS16540, AAT18_RS16545, AAT18_RS10045, AAT18_RS16075, AAT18_RS16080, AAT18_RS10050, AAT18_RS12480, AAT18_RS04805, AAT18_RS12025, AAT18_RS14440, AAT18_RS10230, AAT18_RS04915, AAT18_RS23325, AAT18_RS22570, AAT18_RS00685, AAT18_RS05175, AAT18_RS17855, AAT18_RS17860, AAT18_RS14020, AAT18_RS05095, AAT18_RS05150, AAT18_RS05090, AAT18_RS15535, AAT18_RS25460, AAT18_RS06780, AAT18_RS08625, AAT18_RS17585